Sediminibacterium (asaldivar93/cobra): Reactions with no subsystem (part 2 of 6)
Organism: an organism or community that the file does not name
1105 reactions and 2520 genes.

170. _3_OXOACYL_ACP_SYNTH_RXN_Seum
   Saturated-Fatty-Acyl-ACPs + Malonyl-[acyl-carrier protein] + PROTON cy -> 3-oxoacyl-[acyl-carrier-protein] + CO2 + Acyl carrier protein  (cytosol)
   Genes: AT5G46290 or EG10274 or EG12606 Closed in the default model.

171. _UDPNACETYLGLUCOSAMACYLTRANS_RXN_Seum
   UDP-N-acetyl-D-glucosamine + (R)-3-Hydroxytetradecanoyl-[acyl-carrier protein] <-> UDP-3-O-(3-hydroxytetradecanoyl)-N-acetylglucosamine + Acyl carrier protein  (cytosol)
   Genes: EG10545

172. _UDPHYDROXYMYRGLUCOSAMNACETYLTRANS_RXN_Seum
   (R)-3-Hydroxytetradecanoyl-[acyl-carrier protein] + UDP-3-O-[(3R)-3-hydroxytetradecanoyl]-alpha-D-glucosamine <-> UDP-2,3-bis(3-hydroxytetradecanoyl)glucosamine + Acyl carrier protein + PROTON cy  (cytosol)
   Genes: EG10316

173. _231179_RXN_Seum
   Cis-hexadec-9-enoyl-[acyl-carrier protein] (n-C16:1) + Malonyl-[acyl-carrier protein] + PROTON cy <-> 3-oxo-cis-vaccenoyl-ACPs + CO2 + Acyl carrier protein  (cytosol)
   Genes: EG12606

174. _RXN_9556_Seum
   3-oxo-cis-vaccenoyl-ACPs + NADPH + PROTON cy <-> (R)-3-hydroxy-cis-vacc-11-enoyl-[acyl-carrier protein] + NADP+  (cytosol)
   Genes: EG11318

175. _RXN_9557_Seum
   (R)-3-hydroxy-cis-vacc-11-enoyl-[acyl-carrier protein] <-> a ( 2-trans-11-cis)-octadeca-2,11-dienoyl-[acyl-carrier protein] + H2O  (cytosol)
   Genes: EG11284

176. _RXN_9548_Seum
   Octadecanoyl-ACP (n-C18:0ACP) + H2O <-> Octadecanoate (n-C18:0) + Acyl carrier protein + PROTON cy  (cytosol)

177. _RXN_9632_Seum
   Palmitoyl-ACP (n-C16:0ACP) + Malonyl-[acyl-carrier protein] + PROTON cy <-> 3-Ketostearoyl-[acp] + CO2 + Acyl carrier protein  (cytosol)
   Genes: G-10790 or G185E-6762

178. _RXN_9633_Seum
   3-Ketostearoyl-[acp] + NADPH + PROTON cy <-> (R)-3-Hydroxyoctadecanoyl-[acyl-carrier protein] + NADP+  (cytosol)
   Genes: AT1G24360 or G185E-6762

179. _RXN_9634_Seum
   (R)-3-Hydroxyoctadecanoyl-[acyl-carrier protein] <-> Trans-octadec-2-enoyl-[acyl-carrier protein] + H2O  (cytosol)
   Genes: G185E-6762

180. _RXN_9635_Seum
   Trans-octadec-2-enoyl-[acyl-carrier protein] + NADH + PROTON cy <-> Octadecanoyl-ACP (n-C18:0ACP) + NAD+  (cytosol)
   Genes: G-10792 or G185E-6762

181. _RXN1G_368_Seum
   Octadecanoyl-ACP (n-C18:0ACP) + Malonyl-CoA + PROTON cy <-> 3-oxo-arachidoyl-ACPs + CO2 + CoA  (cytosol)
   Genes: G185E-6762

182. _RXN1G_349_Seum
   3-oxo-arachidoyl-ACPs + NADPH + PROTON cy <-> R-3-hydroxyarachidoyl-ACPs + NADP+  (cytosol)
   Genes: G185E-6762

183. _RXN1G_320_Seum
   R-3-hydroxyarachidoyl-ACPs <-> a trans-eicos-2-enoyl-[acp] + H2O  (cytosol)
   Genes: G185E-6762

184. _RXN1G_395_Seum
   a trans-eicos-2-enoyl-[acp] + NADH + PROTON cy <-> Arachidoyl-ACPs + NAD+  (cytosol)
   Genes: G185E-6762

185. _RXN1G_445_Seum
   Arachidoyl-ACPs + Malonyl-CoA + PROTON cy <-> 3-oxo-behenoyl-ACPs + CO2 + CoA  (cytosol)
   Genes: G185E-6762

186. _RXN1G_469_Seum
   3-oxo-behenoyl-ACPs + NADPH + PROTON cy <-> R-3-hydroxybehenoyl-ACPs + NADP+  (cytosol)
   Genes: G185E-6762

187. _RXN1G_363_Seum
   R-3-hydroxybehenoyl-ACPs <-> a trans-docos-2-enoyl-[acp] + H2O  (cytosol)
   Genes: G185E-4778 or G185E-4777 or G185E-6762

188. _RXN1G_30_Seum
   a trans-docos-2-enoyl-[acp] <-> a cis-docos-3-enoyl-[acp]  (cytosol)
   Genes: G185E-5309 or G185E-5308

189. _RXN1G_26_Seum
   a cis-docos-3-enoyl-[acp] + Malonyl-[acyl-carrier protein] + PROTON cy <-> a cis-delta5-3-oxo-C24:1-[acp] + Acyl carrier protein + CO2  (cytosol)
   Genes: G185E-6461

190. _RXN_9550_Seum
   Cis-hexadec-9-enoyl-[acyl-carrier protein] (n-C16:1) + H2O <-> 16:1 + Acyl carrier protein + PROTON cy  (cytosol)
   Genes: AT1G08510 or EG11542

191. _RXN_10654_Seum
   Cis-dodec-5-enoyl-[acyl-carrier protein] (n-C12:1) + Malonyl-[acyl-carrier protein] + PROTON cy <-> 3-oxo-cis-D7-tetradecenoyl-ACPs + Acyl carrier protein + CO2  (cytosol)
   Genes: EG10274

192. _RXN_10655_Seum
   3-oxo-cis-D7-tetradecenoyl-ACPs + NADPH + PROTON cy <-> 3-hydroxy-cis-D7-tetraecenoyl-ACPs + NADP+  (cytosol)
   Genes: EG11318

193. _RXN_10656_Seum
   3-hydroxy-cis-D7-tetraecenoyl-ACPs <-> a (2E,7Z)-tetradeca-2,7-dienoyl-[acp] + H2O  (cytosol)
   Genes: EG11284

194. _RXN_10657_Seum
   a (2E,7Z)-tetradeca-2,7-dienoyl-[acp] + NADH + PROTON cy <-> Cis-Delta7-tetradecenoyl-ACPs + NAD+  (cytosol)
   Genes: EG11528

195. _RXN_10658_Seum
   Cis-Delta7-tetradecenoyl-ACPs + Malonyl-[acyl-carrier protein] + PROTON cy <-> 3-oxo-cis-D9-hexadecenoyl-ACPs + Acyl carrier protein + CO2  (cytosol)
   Genes: EG10274

196. _RXN_10659_Seum
   3-oxo-cis-D9-hexadecenoyl-ACPs + NADPH + PROTON cy <-> 3-hydroxy-cis-D9-hexaecenoyl-ACPs + NADP+  (cytosol)
   Genes: EG11318

197. _RXN_10660_Seum
   3-hydroxy-cis-D9-hexaecenoyl-ACPs <-> Trans-3-cis-9-palmitoleoyl-[acyl-carrier protein] + H2O  (cytosol)
   Genes: EG11284

198. _RXN_10661_Seum
   Trans-3-cis-9-palmitoleoyl-[acyl-carrier protein] + NADH + PROTON cy <-> Cis-hexadec-9-enoyl-[acyl-carrier protein] (n-C16:1) + NAD+  (cytosol)
   Genes: EG11528

199. _RXN_11484_Seum
   Pimeloyl-[acyl-carrier protein] + L-Alanine + PROTON cy <-> 8-Amino-7-oxononanoate + CO2 + Acyl carrier protein  (cytosol)
   Genes: G-318 or EG10121

200. _DAPASYN_RXN_Seum
   (S)-S-adenosyl-L-methionine + 8-Amino-7-oxononanoate -> S-Adenosyl-4-methylthio-2-oxobutanoate + (7R,8S)-7,8-diaminononanoic acid  (cytosol)
   Genes: G-12146 or EG10117

201. _DETHIOBIOTIN_SYN_RXN_Seum
   (7R,8S)-7,8-diaminononanoic acid + CO2 + ATP <-> (+)-dethiobiotin + Phosphate + ADP + 3 PROTON cy  (cytosol)
   Genes: EG10120 or G-300

202. _RXN_17472_Seum
   (S)-S-adenosyl-L-methionine + S-sulfanyl-[sulfur acceptor] + (+)-dethiobiotin + 2 Reduced ferredoxin + PROTON cy -> Unsulfurated-Sulfur-Acceptors + 6-[(4R,5R)-2-oxo-5-(sulfanylmethyl)imidazolidin-4-yl]hexanoic acid + 5'-Deoxyadenosine + L-Methionine + 2 Oxidized ferredoxin  (cytosol)
   Genes: G-80657 or G-301 or AT2G43360 or EG10118

203. _RXN_11319_Seum
   (S)-S-adenosyl-L-methionine + L-Tyrosine + NADPH <-> Dehydroglycine + P-Cresol + 5'-Deoxyadenosine + L-Methionine + NADP+ + PROTON cy  (cytosol)
   Genes: EG11590

204. _RXN_10620_Seum
   (S)-S-adenosyl-L-methionine + De-hypoxanthine futalosine <-> Cyclic de-hypoxanthine futalosine + L-Methionine + 5'-Deoxyadenosine + PROTON cy  (cytosol)
   Genes: G-11331 or G-17732 or G-17740 or G-17741 or G-17744

205. _RXN0_6734_Seum
   (S)-S-adenosyl-L-methionine + 1-O-(methylphosphinato)-5-O-phosphonato-alpha-D-ribofuranose + A(H2) <-> 5-phosphonato-alpha-D-ribose cyclic-1,2-phosphate + Methane + 5'-Deoxyadenosine + L-Methionine + PROTON cy + A  (cytosol)
   Genes: EG10719

206. _R221_RXN_Seum
   1-Octanol + A <-> Octanal + A(H2)  (cytosol)
   Genes: G-111

207. _R222_RXN_Seum
   Octanal + NAD+ + H2O -> Octanoate (n-C8:0) + NADH + 2 PROTON cy  (cytosol)
   Genes: HS01061 or HS06992 or G-112

208. _R223_RXN_Seum
   Octanoate (n-C8:0) + ATP + CoA <-> Octanoyl-CoA (n-C8:0CoA) + AMP + Diphosphate  (cytosol)
   Genes: G-113 or G-14690 or YER015W

209. _RXN_13613_Seum
   Octanoyl-CoA (n-C8:0CoA) + Malonyl-[acyl-carrier protein] + PROTON cy -> 3-Oxodecanoyl-[acyl-carrier protein] + CO2 + CoA  (cytosol)
   Genes: G-15305

210. _RXN_9528_Seum
   3-Oxodecanoyl-[acyl-carrier protein] + NADPH + PROTON cy <-> (R)-3-Hydroxydecanoyl-[acyl-carrier protein] + NADP+  (cytosol)
   Genes: AT1G24360 or G185E-6762 or HS03575 or HS07256

211. _RXN_9655_Seum
   (R)-3-Hydroxydecanoyl-[acyl-carrier protein] <-> Trans-Dec-2-enoyl-[acyl-carrier protein] + H2O  (cytosol)
   Genes: G185E-6762 or G-44021 or G66-33210 or EG11284 or EG10273

212. _53314_RXN_Seum
   Trans-Dec-2-enoyl-[acyl-carrier protein] <-> Cis-delta-3-decenoyl-ACPs  (cytosol)
   Genes: G-44020 or G-44021 or HP0773 or EG10273

213. _RXN0_2141_Seum
   Cis-delta-3-decenoyl-ACPs + Malonyl-[acyl-carrier protein] + PROTON cy <-> a (5Z)-3-oxo-dodec-5-enoyl-[acp] + Acyl carrier protein + CO2  (cytosol)
   Genes: G-44022 or HP0558 or EG10274

214. _RXN_11474_Seum
   Malonyl-[acp] methyl ester + Malonyl-[acyl-carrier protein] + PROTON cy <-> 3-Ketoglutaryl-[acp] methyl ester + CO2 + Acyl carrier protein  (cytosol)

215. _RXN_11476_Seum
   3-Ketoglutaryl-[acp] methyl ester + NADPH + PROTON cy <-> 3-Hydroxyglutaryl-[acyl-carrier protein] methyl ester + NADP+  (cytosol)
   Genes: EG11318

216. _RXN_11477_Seum
   3-Hydroxyglutaryl-[acyl-carrier protein] methyl ester <-> Enoylglutaryl-[acyl-carrier protein] methyl ester + H2O  (cytosol)
   Genes: EG11284

217. _RXN_11478_Seum
   Enoylglutaryl-[acyl-carrier protein] methyl ester + NADH + PROTON cy <-> Glutaryl-[acyl-carrier protein] methyl ester + NAD+  (cytosol)
   Genes: EG11528

218. _RXN_11479_Seum
   Glutaryl-[acyl-carrier protein] methyl ester + Malonyl-[acyl-carrier protein] + PROTON cy <-> 3-Ketopimeloyl-[acp] methyl ester + CO2 + Acyl carrier protein  (cytosol)
   Genes: EG10274

219. _RXN_11480_Seum
   3-Ketopimeloyl-[acp] methyl ester + NADPH + PROTON cy <-> 3-Hydroxypimeloyl-[acyl-carrier protein] methyl ester + NADP+  (cytosol)
   Genes: EG11318

220. _RXN_11481_Seum
   3-Hydroxypimeloyl-[acyl-carrier protein] methyl ester <-> Enoylpimeloyl-[acyl-carrier protein] methyl ester + H2O  (cytosol)
   Genes: EG11284

221. _RXN_11482_Seum
   Enoylpimeloyl-[acyl-carrier protein] methyl ester + NADH + PROTON cy <-> Pimeloyl-[acyl-carrier protein] methyl ester + NAD+  (cytosol)
   Genes: EG11528

222. _RXN_11483_Seum
   Pimeloyl-[acyl-carrier protein] methyl ester + H2O <-> Pimeloyl-[acyl-carrier protein] + Methanol + PROTON cy  (cytosol)
   Genes: G-58840 or G-15494 or G-15495 or G-17965 or HP0287 or EG10122

223. _3_OXOACYL_ACP_REDUCT_RXN_Seum
   3-oxoacyl-[acyl-carrier-protein] + NADPH + PROTON cy <-> (3R)-3-Hydroxyacyl-[acyl-carrier protein] + NADP+  (cytosol)
   Genes: AT1G24360 or G-12256 or YKL055C or EG11318

224. _3_HYDROXYDECANOYL_ACP_DEHYDR_RXN_Seum
   (3R)-3-Hydroxyacyl-[acyl-carrier protein] <-> trans-2,3-Dehydroacyl-[acyl-carrier protein] + H2O  (cytosol)
   Genes: G66-33210 or G3O-31118 or EG11284 or EG10273

225. _ENOYL_ACP_REDUCT_NADH_RXN_Seum
   trans-2,3-Dehydroacyl-[acyl-carrier protein] + NADH + PROTON cy <-> Saturated-Fatty-Acyl-ACPs + NAD+  (cytosol)
   Genes: G-10792 or G-15302 or G-15301 or EG11528

226. _ENOYL_ACP_REDUCT_NADPH_RXN_Seum
   NADPH + trans-2,3-Dehydroacyl-[acyl-carrier protein] + PROTON cy <-> Saturated-Fatty-Acyl-ACPs + NADP+  (cytosol)
   Genes: BSU08650 or G3O-29006 or EG11528

227. _FHLMULTI_RXN_Seum
   PROTON cy + Formate -> CO2 + H2  (cytosol)
   Genes: EG10285 or EG10478 or EG10475 or EG10480 or EG10479 or EG10476 or EG10477 Closed in the default model.

228. _ALTRO_OXIDOREDUCT_RXN_Seum
   PROTON cy + NADH + D-Tagaturonate <-> NAD+ + D-Altronate  (cytosol)
   Genes: EG11065

229. _ALTRODEHYDRAT_RXN_Seum
   D-Altronate -> H2O + 2-Dehydro-3-deoxy-D-gluconate  (cytosol)
   Genes: EG12734

230. _DEOXYGLUCONOKIN_RXN_Seum
   2-Dehydro-3-deoxy-D-gluconate + ATP -> PROTON cy + 2-Dehydro-3-deoxy-D-gluconate 6-phosphate + ADP  (cytosol)
   Genes: G-3767 or G-12013 or G-15926 or G-15949 or G-44177 or EG12253

231. _KDPGALDOL_RXN_Seum
   2-Dehydro-3-deoxy-D-gluconate 6-phosphate -> Glyceraldehyde 3-phosphate + Pyruvate  (cytosol)
   Genes: G-3765 or G-3788 or G-12014 or G-17632 or G-44178 or EG10256

232. _2TRANSKETO_RXN_Seum
   Beta-D-Fructose 6-phosphate + Glyceraldehyde 3-phosphate <-> D-Erythrose 4-phosphate + D-Xylulose 5-phosphate  (cytosol)
   Genes: G-404 or G-165 or EG12100 or EG11427

233. _TRANSALDOL_RXN_Seum
   Sedoheptulose 7-phosphate + Glyceraldehyde 3-phosphate <-> Beta-D-Fructose 6-phosphate + D-Erythrose 4-phosphate  (cytosol)
   Genes: EG11556

234. _ERYTH4PDEHYDROG_RXN_Seum
   D-Erythrose 4-phosphate + NAD+ + H2O -> 4-Phospho-D-erythronate + NADH + 2 PROTON cy  (cytosol)
   Genes: EG10368

235. _ERYTHRON4PDEHYDROG_RXN_Seum
   4-Phospho-D-erythronate + NAD+ <-> PROTON cy + 2-Oxo-3-hydroxy-4-phosphobutanoate + NADH  (cytosol)
   Genes: G0-9461

236. _PSERTRANSAMPYR_RXN_Seum
   2-Oxo-3-hydroxy-4-phosphobutanoate + L-Glutamate <-> O-Phospho-4-hydroxy-L-threonine + 2-Oxoglutarate  (cytosol)
   Genes: HS05946 or EG10946

237. _2OXOGLUTARATEDEH_RXN_Seum
   2-Oxoglutarate + CoA + NAD+ -> Succinyl-CoA + CO2 + NADH  (cytosol)
   Genes: EG10979 or EG10980 or EG10543 or HS01727 or HS04324 or HS02832 or SYNPCC7942_1198

238. _HOMSUCTRAN_RXN_Seum
   L-Homoserine + Succinyl-CoA -> O-Succinyl-L-homoserine + CoA  (cytosol)
   Genes: EG10581

239. _O_SUCCHOMOSERLYASE_RXN_Seum
   O-Succinyl-L-homoserine + L-Cysteine -> L-Cystathionine + Succinate + PROTON cy  (cytosol)
   Genes: HP0106 or YJR130C or EG10582

240. _RXN_15131_Seum
   L-Cystathionine <-> 2amac + L-Homocysteine  (cytosol)

241. _RXN_15124_Seum
   2amac <-> 2-iminiopropanoate  (cytosol)
   Genes: G-6543 or HS05952 or HS06616 or EG10990 or G7624 or EG10930 or EG11623 or AT4G23600 or G-7984 or HS04050 or G7622 or EG10193 or EG10192 or EG11005 or G-17745 or EG10249 or G-7983 or HS06422 or G-11453 or G-12196 or G-12230 or EG10564 or EG10583 or G7038 or YGL184C or G-58293 or YFR055W or AT3G57050

242. _RXN_15127_Seum
   2-iminiopropanoate + H2O -> Pyruvate + Ammonia  (cytosol)
   Genes: STM4458

243. _PEPSYNTH_RXN_Seum
   H2O + Pyruvate + ATP <-> 2 PROTON cy + Phosphate + Phosphoenolpyruvate + AMP  (cytosol)
   Genes: G-58335 or EG10759

244. _25119_RXN_Seum
   Shikimate 5-phosphate + Phosphoenolpyruvate <-> 5-O-(1-Carboxyvinyl)-3-phosphoshikimate + Phosphate  (cytosol)
   Genes: G-284 or YDR127W or EG10073

245. _CHORISMATE_SYNTHASE_RXN_Seum
   5-O-(1-Carboxyvinyl)-3-phosphoshikimate -> Phosphate + Chorismate  (cytosol)
   Genes: G-285 or EG10075

246. _RXN_12345_Seum
   Chorismate -> 3-[(1-carboxylatovinyl)oxy]benzoate + H2O  (cytosol)
   Genes: G-12801 or G-17743 or G-11332

247. _RXN_15264_Seum
   (S)-S-adenosyl-L-methionine + 3-[(1-carboxylatovinyl)oxy]benzoate + H2O <-> 3-{3-[(2R,3S,4R,5R)-5-(6-amino-9H-purin-9-yl)-3,4-dihydroxytetrahydrofuran-2-yl]propanoyl}benzoic acid + L-Methionine + Bicarbonate + PROTON cy  (cytosol)
   Genes: G-17947

248. _RXN_12346_Seum
   3-{3-[(2R,3S,4R,5R)-5-(6-amino-9H-purin-9-yl)-3,4-dihydroxytetrahydrofuran-2-yl]propanoyl}benzoic acid + H2O -> De-hypoxanthine futalosine + Adenine  (cytosol)
   Genes: G-12800 or G-44284 or HP0089

249. _DEOXYADENPHOSPHOR_RXN_Seum
   Deoxyadenosine + Phosphate <-> Adenine + 2-Deoxy-alpha-D-ribose 1-phosphate  (cytosol)
   Genes: EG10222

250. _D_PPENTOMUT_RXN_Seum
   2-Deoxy-alpha-D-ribose 1-phosphate -> 2-Deoxy-D-ribose 5-phosphate  (cytosol)
   Genes: HS09924 or EG10220

251. _DEOXYGUANPHOSPHOR_RXN_Seum
   Deoxyguanosine + Phosphate <-> Guanine + 2-Deoxy-alpha-D-ribose 1-phosphate  (cytosol)
   Genes: HS02151 or EG10222

252. _DEOXYINOPHOSPHOR_RXN_Seum
   Deoxyinosine + Phosphate <-> Hypoxanthine + 2-Deoxy-alpha-D-ribose 1-phosphate  (cytosol)
   Genes: HS02151 or EG10222

253. _THYM_PHOSPH_RXN_Seum
   2-Deoxy-alpha-D-ribose 1-phosphate + Thymine -> Phosphate + Thymidine  (cytosol)
   Genes: G-15523 or HS00442 or EG12159 or EG10219

254. _THYKI_RXN_Seum
   Thymidine + ATP <-> PROTON cy + DTMP + ADP  (cytosol)
   Genes: G-15530 or HS09420 or HS09657 or AT5G23070 or AT3G07800 or GJAJ-5254 or EG10994

255. _GLUC1PADENYLTRANS_RXN_Seum
   PROTON cy + 1-O-phosphono-alpha-D-glucopyranose + ATP -> ADPglucose + Diphosphate  (cytosol)
   Genes: G-1243 or G-1242 or G-1302 or G-1301 or GIO2-1211 or GIO2-230 or G185E-5383 or G-55148 or EG10379

256. _GLYCOGENSYN_RXN_Seum
   ADPglucose <-> 1,4-alpha-D-glucan + ADP  (cytosol)
   Genes: G-1321 or G-1322 or GIO2-1735 or AT5G24300 or EG10377

257. _GLYCOGEN_BRANCH_RXN_Seum
   1,4-alpha-D-glucan -> Glycogen  (cytosol)
   Genes: EG10378

258. _GLYCOPHOSPHORYL_RXN_Seum
   Glycogen + Phosphate -> CPD0-971 + 1-O-phosphono-alpha-D-glucopyranose  (cytosol)
   Genes: YPR160W or G-14902 or HS02178 or HS02099 or HS00949 or EG10380 Closed in the default model.

259. _RXN0_5146_Seum
   CPD0-971 + H2O -> Maltotetraose + CPD0-1027  (cytosol)
   Genes: EG10381

260. _RXN_21092_Seum
   CPD0-1027 + Phosphate <-> Amylotriose + 1-O-phosphono-alpha-D-glucopyranose  (cytosol)
   Genes: EG10560

261. _PHOSPHOGLUCMUT_RXN_Seum
   1-O-phosphono-alpha-D-glucopyranose <-> D-Glucose 6-phosphate  (cytosol)
   Genes: EG12144 or G185E-7330 or G-43921 or G-12038 or YKL127W or YMR105C or AT5G51820 or HS09924 or HS01335 or G-4642 or G-4541 or G-1241 or G-80688

262. _PGLUCISOM_RXN_Seum
   D-Glucose 6-phosphate <-> Beta-D-Fructose 6-phosphate  (cytosol)
   Genes: G-1641 or AT4G24620 or G-9931 or G-9935 or HS02693 or G-196 or G-14846 or YBR196C or G-9170 or G-12037 or G-3205 or G185E-5101 or G-58750 or EG10702

263. _6PFRUCTPHOS_RXN_Seum
   ATP + Beta-D-Fructose 6-phosphate -> PROTON cy + ADP + 1,6-di-O-phosphono-beta-D-fructofuranose  (cytosol)
   Genes: G-15965 or G-197 or G-9934 or HS06881 or HS07832 or HS00894 or G-17785 or YMR205C or YGR240C or EG10699 or EG10700

264. _F16BDEPHOS_RXN_Seum
   1,6-di-O-phosphono-beta-D-fructofuranose + H2O -> Beta-D-Fructose 6-phosphate + Phosphate  (cytosol)
   Genes: G-405 or G-11888 or AT1G43670 or AT3G54050-WS or HS09189 or HS05462 or EG10727 or EG11239 or EG11245 or EG11517 or EG10283

265. _FRUCTOSE_6_PHOSPHATE_PHOSPHOKETOLASE_RXN_Seum
   Phosphate + Beta-D-Fructose 6-phosphate -> H2O + D-Erythrose 4-phosphate + Acetyl phosphate  (cytosol)
   Genes: G-9716 or G-9717 or G-9941

266. _DAHPSYN_RXN_Seum
   Phosphoenolpyruvate + D-Erythrose 4-phosphate + H2O -> 2-Dehydro-3-deoxy-D-arabino-heptonate 7-phosphate + Phosphate  (cytosol)
   Genes: G-279 or EG10078 or EG10080 or EG10079

267. _3_DEHYDROQUINATE_SYNTHASE_RXN_Seum
   2-Dehydro-3-deoxy-D-arabino-heptonate 7-phosphate -> 3-Dehydroquinate + Phosphate  (cytosol)
   Genes: EG10074 or YDR127W or G-280

268. _3_DEHYDROQUINATE_DEHYDRATASE_RXN_Seum
   3-Dehydroquinate <-> H2O + 3-Dehydroshikimate  (cytosol)
   Genes: G-281 or G-32 or G-11731 or G-11160 or YDR127W or G-11730 or G-11738 or AT3G06350 or EG10076

269. _SHIKIMATE_5_DEHYDROGENASE_RXN_Seum
   PROTON cy + 3-Dehydroshikimate + NADPH -> Shikimate + NADP+  (cytosol)
   Genes: G-282 or YDR127W or AT3G06350 or G-34510 or EG10077

270. _SHIKIMATE_KINASE_RXN_Seum
   Shikimate + ATP -> PROTON cy + Shikimate 5-phosphate + ADP  (cytosol)
   Genes: G-283 or YDR127W or AT2G21940 or AT4G39540 or G-34509 or EG10081 or EG10082

271. _HISTPRATPHYD_RXN_Seum
   1-(5-Phosphoribosyl)-ATP + H2O <-> 1-(5-Phosphoribosyl)-AMP + Diphosphate + PROTON cy  (cytosol)
   Genes: G-80664 or G-217 or AT1G31860 or EG10451

272. _HISTCYCLOHYD_RXN_Seum
   1-(5-Phosphoribosyl)-AMP + H2O <-> 1-(5-Phosphoribosyl)-5-[(5-phosphoribosylamino)methylideneamino]imidazole-4-carboxamide  (cytosol)
   Genes: G-217 or AT1G31860 or EG10451

273. _PRIBFAICARPISOM_RXN_Seum
   1-(5-Phosphoribosyl)-5-[(5-phosphoribosylamino)methylideneamino]imidazole-4-carboxamide <-> 5-[(5-phospho-1-deoxyribulos-1-ylamino)methylideneamino]-1-(5-phosphoribosyl)imidazole-4-carboxamide  (cytosol)
   Genes: G-218 or AT2G36230 or EG10444

274. _GLUTAMIDOTRANS_RXN_Seum
   5-[(5-phospho-1-deoxyribulos-1-ylamino)methylideneamino]-1-(5-phosphoribosyl)imidazole-4-carboxamide + L-Glutamine -> PROTON cy + L-Glutamate + D-erythro-1-(Imidazol-4-yl)glycerol 3-phosphate + 5-Amino-1-(5-Phospho-D-ribosyl)imidazole-4-carboxamide  (cytosol)
   Genes: EG10450 or EG10448 or AT4G26900 or G-219 or G-220

275. _RXN_10066_Seum
   5-Amino-1-(5-Phospho-D-ribosyl)imidazole-4-carboxamide + Formate + ATP -> 5-Formamido-1-(5-phospho-D-ribosyl)imidazole-4-carboxamide + ADP + Phosphate  (cytosol)
   Genes: G-11182

276. _IMIDPHOSDEHYD_RXN_Seum
   D-erythro-1-(Imidazol-4-yl)glycerol 3-phosphate -> 3-(Imidazol-4-yl)-2-oxopropyl phosphate + H2O  (cytosol)
   Genes: G-211 or AT3G22425 or EG10445

277. _FORMIMINOGLUTAMASE_RXN_Seum
   H2O + N-Formimidoyl-L-glutamate <-> L-Glutamate + Formamide  (cytosol)
   Genes: G-305

278. _GLYCINE_AMINOTRANSFERASE_RXN_Seum
   Glyoxylate + L-Glutamate -> Glycine + 2-Oxoglutarate  (cytosol)
   Genes: AGT1 or AT1G23310 or AT1G70580

279. _RXN_15007_Seum
   L-Glutamate + LysW-L-glutamate 5-semialdehyde <-> LysW-L-ornithine + 2-Oxoglutarate  (cytosol)
   Genes: G-17815

280. _GLUTDEHYD_RXN_Seum
   PROTON cy + Ammonia + 2-Oxoglutarate + NADPH -> L-Glutamate + H2O + NADP+  (cytosol)
   Genes: G-135 or YOR375C or YAL062W or G-10249 or EG10404 or EG10403 or EG10372

281. _RXN_7737_Seum
   (2S)-2,3,4,5-tetrahydropyridine-2,6-dicarboxylate + L-Glutamate + H2O + PROTON cy -> LL-2,6-Diaminoheptanedioate + 2-Oxoglutarate  (cytosol)
   Genes: AT4G33680 or G-12008

282. _TYROSINE_AMINOTRANSFERASE_RXN_Seum
   L-Tyrosine + 2-Oxoglutarate <-> 3-(4-Hydroxyphenyl)pyruvate + L-Glutamate  (cytosol)
   Genes: HS06761 or G-9315 or G-11537 or YGL202W or G-27194 or YHR137W or G-58769 or G-272 or EG11040 or EG10096

283. _METHYLASPARTATE_MUTASE_RXN_Seum
   L-Glutamate <-> (2S,3S)-2-amino-3-methylbutanedioate  (cytosol)
   Genes: G-681 or G-682 or G-9243 or G-12546 or G-12547

284. _GLURS_RXN_Seum
   TRNA (Glu) + L-Glutamate + ATP -> L-Glutamyl-tRNA(Glu) + Diphosphate + AMP  (cytosol)
   Genes: G-10660 or G-10739 or EG10407

285. _GLUTRNAREDUCT_RXN_Seum
   L-Glutamyl-tRNA(Glu) + NADPH + PROTON cy -> L-Glutamate 1-semialdehyde + NADP+ + TRNA (Glu)  (cytosol)
   Genes: AT1G09940 or AT1G58290 or EG10427

286. _GSAAMINOTRANS_RXN_Seum
   L-Glutamate 1-semialdehyde -> 5-Amino-4-oxopentanoate  (cytosol)
   Genes: AT5G63570 or G-10076 or EG10432

287. _GLUTRACE_RXN_Seum
   L-Glutamate <-> D-Glutamate  (cytosol)
   Genes: G185E-5517 or G-11846 or EG11204

288. _UDP_NACMURALA_GLU_LIG_RXN_Seum
   NTMMCWJNQNKACG-KBKUWGQMSA-K + D-Glutamate + ATP <-> OJZCATPXPWFLHF-HPUCEMLMSA-N + Phosphate + ADP + PROTON cy  (cytosol)
   Genes: G-9476 or G185E-6363 or EG10620

289. _HISTOLDEHYD_RXN_Seum
   L-Histidinol + NAD+ <-> PROTON cy + (2S)-2-amino-3-(1H-imidazol-4-yl)propanal + NADH  (cytosol)
   Genes: EG10447

290. _HISTALDEHYD_RXN_Seum
   (2S)-2-amino-3-(1H-imidazol-4-yl)propanal + NAD+ + H2O -> 2 PROTON cy + L-Histidine + NADH  (cytosol)
   Genes: EG10447

291. _HISTIDINE_AMMONIA_LYASE_RXN_Seum
   L-Histidine <-> Ammonia + Urocanate  (cytosol)
   Genes: G-9038 or G-9037 or HS01466

292. _UROCANATE_HYDRATASE_RXN_Seum
   Urocanate + H2O -> 3-(5-oxo-1,4-dihydroimidazol-4-yl)propanoic acid  (cytosol)
   Genes: G-303 or G-9042

293. _IMIDAZOLONEPROPIONASE_RXN_Seum
   3-(5-oxo-1,4-dihydroimidazol-4-yl)propanoic acid + H2O <-> N-Formimidoyl-L-glutamate  (cytosol)
   Genes: G-304 or G-9043

294. _FORMIMINOGLUTAMATE_DEIMINASE_RXN_Seum
   H2O + N-Formimidoyl-L-glutamate <-> Ammonia + N-Formyl-L-glutamate  (cytosol)
   Genes: G-9040

295. _N_FORMYLGLUTAMATE_DEFORMYLASE_RXN_Seum
   N-Formyl-L-glutamate + H2O -> L-Glutamate + Formate  (cytosol)
   Genes: G-9041

296. _GARTRANSFORMYL2_RXN_Seum
   N1-(5-Phospho-D-ribosyl)glycinamide + Formate + ATP -> PROTON cy + N2-Formyl-N1-(5-phospho-D-ribosyl)glycinamide + ADP + Phosphate  (cytosol)
   Genes: G-11184 or EG11809

297. _RXN_15123_Seum
   2-iminiobutanoate + H2O + PROTON cy -> 2-Oxobutanoate + Ammonia  (cytosol)
   Genes: STM4458

298. _ACETOOHBUTSYN_RXN_Seum
   PROTON cy + Pyruvate + 2-Oxobutanoate <-> (S)-2-Aceto-2-hydroxybutanoate + CO2  (cytosol)
   Genes: G-9238 or G-9236 or G-34518 or G-34519 or EG10501 or G8221 or EG10502 or EG10494 or EG10499 or EG10500

299. _ACETOOHBUTREDUCTOISOM_RXN_Seum
   PROTON cy + (S)-2-Aceto-2-hydroxybutanoate + NADPH -> (R)-2,3-Dihydroxy-3-methylpentanoate + NADP+  (cytosol)
   Genes: G-34522 or EG10495

300. _DIHYDROXYMETVALDEHYDRAT_RXN_Seum
   (R)-2,3-Dihydroxy-3-methylpentanoate -> (S)-3-Methyl-2-oxopentanoate + H2O  (cytosol)
   Genes: G-9240 or G-9250 or G-34523 or EG10496

301. _RXN_16062_Seum
   (S)-2-Aceto-2-hydroxybutanoate + NADH + PROTON cy -> (R)-2,3-Dihydroxy-3-methylpentanoate + NAD+  (cytosol)
   Genes: G-9239 or G-9251

302. _TETRAACYLDISACC4KIN_RXN_Seum
   Lipid A Disaccharide + ATP <-> PROTON cy + 2,3,2'3'-Tetrakis(beta-hydroxymyristoyl)-D-glucosaminyl-1,6-beta-D-glucosamine 1,4'-bisphosphate + ADP  (cytosol)
   Genes: EG11409

303. _KDOTRANS_RXN_Seum
   CMP-3-deoxy-alpha-D-manno-octulosonic acid + 2,3,2'3'-Tetrakis(beta-hydroxymyristoyl)-D-glucosaminyl-1,6-beta-D-glucosamine 1,4'-bisphosphate <-> KDO-lipid IV(A) + CMP + PROTON cy  (cytosol)
   Genes: G-11884 or G-11886 or EG10520

304. _LIPIDADISACCHARIDESYNTH_RXN_Seum
   2,3-Bis(3-hydroxytetradecanoyl)-beta-D-glucosaminyl 1-phosphate + UDP-2,3-bis(3-hydroxytetradecanoyl)glucosamine <-> PROTON cy + Lipid A Disaccharide + UDP  (cytosol)
   Genes: EG10546

305. _27760_RXN_Seum
   PROTON cy + 2-C-methyl-D-erythritol 4-phosphate + CTP <-> 4-(cytidine 5'-diphospho)-2-C-methyl-D-erythritol + Diphosphate  (cytosol)
   Genes: AT2G02500 or G7423

306. _271148_RXN_Seum
   4-(cytidine 5'-diphospho)-2-C-methyl-D-erythritol + ATP <-> PROTON cy + 2-phospho-4-(cytidine 5'-diphospho)-2-C-methyl-D-erythritol + ADP  (cytosol)
   Genes: G-9274 or EG11294

307. _RXN0_302_Seum
   2-phospho-4-(cytidine 5'-diphospho)-2-C-methyl-D-erythritol <-> 2-C-methyl-D-erythritol 2,4-cyclodiphosphate + CMP  (cytosol)
   Genes: AT1G63970 or EG11816

308. _RXN_15878_Seum
   2-C-methyl-D-erythritol 2,4-cyclodiphosphate + Flavodoxin (reduced) - obsolete -> 1-hydroxy-2-methyl-2-(E)-butenyl 4-diphosphate + Flavodoxin (oxidized) - obsolete + H2O + PROTON cy  (cytosol)
   Genes: EG10370

309. _RXN0_884_Seum
   1-hydroxy-2-methyl-2-(E)-butenyl 4-diphosphate + 2 PROTON cy + 2 Reduced ferredoxin -> Dimethylallyl diphosphate + 2 Oxidized ferredoxin + H2O  (cytosol)
   Genes: AT4G34350 or EG11081

310. _FLAVONADPREDUCT_RXN_Seum
   NADP+ + Flavodoxin (reduced) - obsolete <-> Flavodoxin (oxidized) - obsolete + NADPH + PROTON cy  (cytosol)
   Genes: SYNPCC7942_0978 or EG10628

311. _DXPREDISOM_RXN_Seum
   1-deoxy-D-xylulose 5-phosphate + NADPH + PROTON cy <-> 2-C-methyl-D-erythritol 4-phosphate + NADP+  (cytosol)
   Genes: AT5G62790 or G-12152 or G-12459 or G-17894 or EG12715

312. _DXS_RXN_Seum
   PROTON cy + Pyruvate + Glyceraldehyde 3-phosphate -> 1-deoxy-D-xylulose 5-phosphate + CO2  (cytosol)
   Genes: AT4G15560 or G-12458 or BSU24270 or G6237

313. _THIAZOLSYN2_RXN_Seum
   Dehydroglycine + 1-deoxy-D-xylulose 5-phosphate + Thiocarboxyadenylated-ThiS-Proteins <-> (2R,5Z)-4-methyl-5-[2-(phosphonatooxy)ethylidene]-2,5-dihydro-1,3-thiazole-2-carboxylate + Thi-S + 2 H2O  (cytosol)
   Genes: BSU11690 or EG11589

314. _RXN_12611_Seum
   (2R,5Z)-4-methyl-5-[2-(phosphonatooxy)ethylidene]-2,5-dihydro-1,3-thiazole-2-carboxylate + 2-Methyl-4-amino-5-hydroxymethylpyrimidine diphosphate + 2 PROTON cy <-> Thiamin monophosphate + CO2 + Diphosphate  (cytosol)
   Genes: EG11586

315. _THI_P_KIN_RXN_Seum
   Thiamin monophosphate + ATP -> Thiamine diphosphate + ADP  (cytosol)
   Genes: BSU05900 or G6234

316. _RXN_9789_Seum
   Thi-S + ATP + PROTON cy <-> Adenylated-ThiS-Proteins + Diphosphate  (cytosol)
   Genes: BSU11700 or EG11587

317. _RXN_9788_Seum
   Adenylated-ThiS-Proteins + 2 Reduced ferredoxin + Sulfurylated-ThiI -> AMP + 2 Oxidized ferredoxin + Sulfur-Carrier-Proteins-ThiI + Thiocarboxyadenylated-ThiS-Proteins  (cytosol)
   Genes: G6238 or EG11587

318. _RXN_14382_Seum
   L-Cysteine-Desulfurase-persulfide + Sulfur-Carrier-Proteins-ThiI -> Cysteine-Desulfurase-L-cysteine + Sulfurylated-ThiI  (cytosol)
   Genes: G7325

319. _RXN0_308_Seum
   L-Cysteine + Cysteine-Desulfurase-L-cysteine <-> L-Alanine + L-Cysteine-Desulfurase-persulfide  (cytosol)
   Genes: HS01304 or BSU29590 or G-55020 or G7325

320. _UDP_NACMUR_ALA_LIG_RXN_Seum
   L-Alanine + NQBRVZNDBBMBLJ-MQTLHLSBSA-K + ATP <-> PROTON cy + NTMMCWJNQNKACG-KBKUWGQMSA-K + Phosphate + ADP  (cytosol)
   Genes: G185E-6360 or G-11843 or EG10619

321. _L_LACTATE_DEHYDROGENASE_RXN_Seum
   Pyruvate + NADH + PROTON cy <-> L-Lactate + NAD+  (cytosol)
   Genes: G-214 or G-152 or G-6661 or G-9036 or G-9948 or G-9976

322. _ALKANE_1_MONOOXYGENASE_RXN_Seum
   CH3-[CH2]6-CH3 + O2 + 2 PROTON cy + 2 Reduced rubredoxin <-> 1-Octanol + 2 Oxidized rubredoxin + H2O  (cytosol)
   Genes: G185E-7526 or G185E-7524 or G-109 or G-2904 or G-2902

323. _RUBREDOXIN__NAD__REDUCTASE_RXN_Seum
   NADH + Oxidized rubredoxin <-> NAD+ + Reduced rubredoxin + PROTON cy  (cytosol)
   Genes: G-2906 or G-109

324. _PANTOTHENATE_KIN_RXN_Seum
   (R)-Pantothenate + ATP <-> PROTON cy + D-4'-Phosphopantothenate + ADP  (cytosol)
   Genes: AT1G60440 or AT4G32180 or YDR531W or HS07852 or HS04372 or HS13177 or HS08249 or HP0862 or EG10922

325. _P_PANTOCYSLIG_RXN_Seum
   D-4'-Phosphopantothenate + L-Cysteine + CTP -> PROTON cy + N-((R)-4-Phosphopantothenoyl)-L-cysteine + Diphosphate + CMP  (cytosol)
   Genes: EG10004

326. _2_DEHYDROPANTOATE_REDUCT_RXN_Seum
   PROTON cy + 2-Dehydropantoate + NADPH <-> (R)-Pantoate + NADP+  (cytosol)
   Genes: G-16015 or EG10495 or G6239

327. _PANTOATE_BETA_ALANINE_LIG_RXN_Seum
   Beta-Alanine + (R)-Pantoate + ATP -> PROTON cy + (R)-Pantothenate + Diphosphate + AMP  (cytosol)
   Genes: G-7143 or AT5G48840 or YIL145C or EG11746

328. _GTPPYPHOSKIN_RXN_Seum
   ATP + GTP <-> Guanosine 3'-diphosphate 5'-triphosphate + AMP + PROTON cy  (cytosol)
   Genes: EG10835

329. _RXN0_6427_Seum
   Guanosine 3'-diphosphate 5'-triphosphate + H2O -> GTP + Diphosphate  (cytosol)
   Genes: EG10966

330. _PPPGPPHYDRO_RXN_Seum
   H2O + Guanosine 3'-diphosphate 5'-triphosphate -> PROTON cy + Phosphate + Guanosine 3',5'-bis(diphosphate)  (cytosol)
   Genes: EG10413

331. _PPGPPSYN_RXN_Seum
   Guanosine 3',5'-bis(diphosphate) + H2O -> Diphosphate + GDP  (cytosol)
   Genes: EG10966

332. _4_CARBOXYMUCONOLACTONE_DECARBOXYLASE_RXN_Seum
   PROTON cy + (2R)-2-(carboxymethyl)-5-oxo-2,5-dihydrofuran-2-carboxylic acid -> CO2 + 5-Oxo-4,5-dihydrofuran-2-acetate  (cytosol)
   Genes: G-2288

333. _3_OXOADIPATE_ENOL_LACTONASE_RXN_Seum
   H2O + 5-Oxo-4,5-dihydrofuran-2-acetate -> PROTON cy + 3-Oxoadipate  (cytosol)
   Genes: G-2289

334. _3_OXOADIPATE_COA_TRANSFERASE_RXN_Seum
   Succinyl-CoA + 3-Oxoadipate -> Succinate + 3-Oxoadipyl-CoA  (cytosol)
   Genes: G-2291 or G-2290

335. _RXN0_2044_Seum
   (3S)-3-Hydroxyadipyl-CoA + NAD+ <-> PROTON cy + 3-Oxoadipyl-CoA + NADH  (cytosol)
   Genes: G6716

336. _RXN_3641_Seum
   3-Oxoadipyl-CoA + CoA <-> Succinyl-CoA + Acetyl-CoA  (cytosol)
   Genes: G-2292 or G-9823 or G-12263 or G6718

337. _MALYL_COA_LYASE_RXN_Seum
   (3S)-3-Carboxy-3-hydroxypropanoyl-CoA <-> Glyoxylate + Acetyl-CoA  (cytosol)
   Genes: G-2882 or G-10359 or G-10372 or G-12545 or G-54992 or G-12554

338. _RXN_7743_Seum
   Acetyl-CoA + Pyruvate + H2O -> PROTON cy + (2R)-2-Hydroxy-2-methylbutanedioate + CoA  (cytosol)
   Genes: G-9230 or G-9235

339. _R_2_METHYLMALATE_DEHYDRATASE_RXN_Seum
   (2R)-2-Hydroxy-2-methylbutanedioate <-> Citraconate + H2O  (cytosol)
   Genes: G-9233 or G-9232 or G-10404 or G-10403

340. _RXN_7744_Seum
   Citraconate + H2O <-> D-erythro-3-Methylmalate  (cytosol)
   Genes: G-9233 or G-9232 or G-10404 or G-10403

341. _RXN_7745_Seum
   D-erythro-3-Methylmalate + NAD+ -> 2-Oxobutanoate + CO2 + NADH  (cytosol)
   Genes: G-9234 or G-10405

342. _HYDROXYPYRUVATE_REDUCTASE_RXN_Seum
   Hydroxypyruvate + NADH + PROTON cy <-> (R)-Glycerate + NAD+  (cytosol)
   Genes: G-2881 or G-3341 or HS06275 or AT1G12550 or AT1G79870

343. _GKI_RXN_Seum
   (R)-Glycerate + ATP -> PROTON cy + D-Glycerate 2-phosphate + ADP  (cytosol)
   Genes: G-80400 or G-3281 or G-11773 or G6283 or EG11175

344. _GLYCERATE_DEHYDROGENASE_RXN_Seum
   PROTON cy + Hydroxypyruvate + NADH <-> (R)-Glycerate + NAD+  (cytosol)
   Genes: AT1G68010

345. _GLY3KIN_RXN_Seum
   (R)-Glycerate + ATP -> PROTON cy + 3-Phospho-D-glycerate + ADP  (cytosol)
   Genes: AT1G80380 Closed in the default model.

346. _BM_Intracellular_Metabolites_Seum
   1e-06 D-Ribose 5-phosphate + 1e-06 1,6-di-O-phosphono-beta-D-fructofuranose + 3e-06 Beta-D-Fructose 6-phosphate + 3e-06 Glyceraldehyde 3-phosphate + 1.5e-07 6-Phospho-D-gluconate + 3e-09 2-Dehydro-3-deoxy-D-gluconate 6-phosphate + 6e-06 3-Phospho-D-glycerate + 5e-06 Phosphoenolpyruvate + 1.5e-05 Pyruvate + 1e-07 Acetyl-CoA + 2e-06 Succinate + 4e-06 L-Malate + 1e-06 Fumarate + 1e-06 Citrate + 1e-06 (R)-Glycerate + 2.9e-05 Diphosphate -> Intracellular_Metabolites  (cytosol)

347. _DIAMINOPIMELATE_DEHYDROGENASE_RXN_Seum
   (2S)-2-amino-6-oxoheptanedioic acid + Ammonia + NADPH + PROTON cy <-> Meso-2,6-Diaminoheptanedioate + NADP+ + H2O  (cytosol)
   Genes: G-5087 or G-5101

348. _UDP_NACMURALGLDAPLIG_RXN_Seum
   OJZCATPXPWFLHF-HPUCEMLMSA-N + Meso-2,6-Diaminoheptanedioate + ATP <-> PROTON cy + UDP-N-acetylmuramoyl-L-alanyl-D-gamma-glutamyl-meso-2,6-diaminopimelate + Phosphate + ADP  (cytosol)
   Genes: G185E-6366 or EG10621

349. _RXN_4821_Seum
   PROTON cy + (2S)-2,3,4,5-tetrahydropyridine-2,6-dicarboxylate + H2O -> (2S)-2-amino-6-oxoheptanedioic acid  (cytosol)

350. _RXN_7746_Seum
   PROTON cy + (2S)-2-methyl-3-oxobutanedioic acid -> 2-Oxobutanoate + CO2  (cytosol)